One subsystem of Path2Models BMID000000141100, a genome-scale metabolic model of Dickeya dadantii (strain Ech703): 25 reactions and 53 genes.
The model assigns no subsystems; reactions are grouped by the KEGG pathway of their KEGG reaction, so a group may be only a fragment of its pathway. Arrows are two-way because the pipeline did not curate directions.

1. selenophosphate:L-seryl-tRNASec selenium transferase, EC 2.9.1.1
   H(+) + phosphate + L-selenocysteinyl-tRNA(Sec) ⇌ selenophosphate + L-seryl-tRNA(Sec)  (intracellular)
   Genes: Dd703_3153

2. L-serine:tRNASec ligase (AMP-forming), EC 6.1.1.11
   H(+) + ATP + L-serine + tRNA(Sec) ⇌ diphosphate(3-) + AMP + L-seryl-tRNA(Sec)  (intracellular)
   Genes: Dd703_2257 or MetaCyc_GHJU_2299_MONOMER

3. L-glutamate:tRNA(Glu) ligase (AMP-forming), EC 6.1.1.17, 6.1.1.24
   ATP + L-glutamate + tRNA(Glu) ⇌ diphosphate(3-) + AMP + L-glutamyl-tRNA(Glu)  (intracellular)
   Genes: Dd703_2798 or MetaCyc_GHJU_2847_MONOMER or MetaCyc_GHJU_2873_MONOMER

4. Glu-tRNA(Gln):L-glutamine amido-ligase(ADP-forming), EC 6.3.5.7
   H2O + ATP + L-glutamine zwitterion + L-glutamyl-tRNA(Glu) ⇌ 2 H(+) + ADP + L-glutamate + Gln-tRNA(Gln) + phosphate  (intracellular)
   Genes: Dd703_0903 or Dd703_3448

5. L-Glutamine:tRNA(Gln) ligase (AMP-forming), EC 6.1.1.18
   H(+) + diphosphate(3-) + AMP + Gln-tRNA(Gln) ⇌ ATP + L-glutamine zwitterion + tRNA(Gln)  (intracellular)
   Genes: Dd703_1116 or MetaCyc_GHJU_1146_MONOMER

6. Asp-tRNA(Asn):L-glutamine amido-ligase (ADP-forming), EC 6.3.5.6
   H2O + ATP + L-glutamine zwitterion + L-aspartyl-tRNA(Asn) ⇌ 2 H(+) + ADP + L-glutamate + Asn-tRNA(Asn) + phosphate  (intracellular)
   Genes: Dd703_0903 or Dd703_3448

7. L-Asparagine:tRNA(Asn) ligase (AMP-forming), EC 6.1.1.22
   H(+) + diphosphate(3-) + AMP + Asn-tRNA(Asn) ⇌ L-asparagine zwitterion + ATP + tRNA(Asn)  (intracellular)
   Genes: Dd703_1638 or MetaCyc_GHJU_1676_MONOMER

8. L-Isoleucine:tRNA(Ile) ligase (AMP-forming), EC 6.1.1.5
   H(+) + diphosphate(3-) + AMP + L-isoleucyl-tRNA(Ile) ⇌ L-isoleucine zwitterion + ATP + tRNA(Ile)  (intracellular)
   Genes: Dd703_0587 or MetaCyc_GHJU_600_MONOMER

9. L-Histidine:tRNA(His) ligase (AMP-forming), EC 6.1.1.21
   H(+) + diphosphate(3-) + AMP + L-histidyl-tRNA(His) ⇌ L-histidine zwitterion + ATP + tRNA(His)  (intracellular)
   Genes: Dd703_2736 or MetaCyc_GHJU_2783_MONOMER

10. L-Phenylalanine:tRNA(Ala) ligase (AMP-forming), EC 6.1.1.20
   H(+) + diphosphate(3-) + AMP + L-phenylalanyl-tRNA(Phe) ⇌ ATP + tRNA(Phe) + L-phenylalanine  (intracellular)
   Genes: Dd703_2048 or Dd703_2049 or MetaCyc_GHJU_2089_MONOMER or MetaCyc_GHJU_2090_MONOMER

11. L-Arginine:tRNA(Arg) ligase (AMP-forming), EC 6.1.1.19
   2 H(+) + diphosphate(3-) + AMP + Arg-tRNA(Arg) ⇌ ATP + L-argininium(1+) + tRNA(Arg)  (intracellular)
   Genes: Dd703_2173 or MetaCyc_GHJU_2214_MONOMER

12. L-Cysteine:tRNA(Cys) ligase (AMP-forming), EC 6.1.1.16
   H(+) + ATP + L-cysteine zwitterion + tRNA(Cys) ⇌ diphosphate(3-) + AMP + L-cysteinyl-tRNA(Cys)  (intracellular)
   Genes: Dd703_2660 or MetaCyc_GHJU_2706_MONOMER

13. glycine:tRNA(Gly) ligase (AMP-forming), EC 6.1.1.14
   H(+) + diphosphate(3-) + AMP + glycyl-tRNA(Gly) ⇌ glycine + ATP + tRNA(Gly)  (intracellular)
   Genes: Dd703_0060 or Dd703_0061 or MetaCyc_GHJU_60_MONOMER or MetaCyc_GHJU_61_MONOMER

14. L-Aspartate:tRNA(Asp) ligase (AMP-forming), EC 6.1.1.12, 6.1.1.23
   ATP + L-aspartate(1-) + tRNA(Asp) ⇌ diphosphate(3-) + AMP + L-aspartyl-tRNA(Asn)  (intracellular)
   Genes: Dd703_2160 or MetaCyc_GHJU_2201_MONOMER

15. L-Serine:tRNA(Ser) ligase (AMP-forming), EC 6.1.1.11
   H(+) + diphosphate(3-) + AMP + L-seryl-tRNA(Ser) ⇌ ATP + L-serine + tRNA(Ser)  (intracellular)
   Genes: Dd703_2257 or MetaCyc_GHJU_2299_MONOMER

16. L-Methionine:tRNAMet ligase (AMP-forming), EC 6.1.1.10
   H(+) + diphosphate(3-) + AMP + Met-tRNA(Met) ⇌ ATP + L-methionine zwitterion + tRNA(Met)  (intracellular)
   Genes: Dd703_1195 or Dd703_3089 or MetaCyc_GHJU_1225_MONOMER or MetaCyc_GHJU_3151_MONOMER

17. L-Valine:tRNAVal ligase (AMP-forming), EC 6.1.1.9
   H(+) + diphosphate(3-) + AMP + L-valyl-tRNA(Val) ⇌ L-valine zwitterion + ATP + tRNA(Val)  (intracellular)
   Genes: Dd703_3559 or MetaCyc_GHJU_3633_MONOMER

18. L-Alanine:tRNA(Ala) ligase (AMP-forming), EC 6.1.1.7
   H(+) + diphosphate(3-) + AMP + Ala-tRNA(Ala) ⇌ ATP + L-alanine zwitterion + tRNA(Ala)  (intracellular)
   Genes: Dd703_0998 or MetaCyc_GHJU_1017_MONOMER

19. L-Lysine:tRNALys ligase (AMP-forming), EC 6.1.1.6
   H(+) + ATP + L-lysinium(1+) + MNXM95609 ⇌ diphosphate(3-) + AMP + L-lysyl-tRNA(Lys)  (intracellular)
   Genes: Dd703_0472 or Dd703_3296 or MetaCyc_GHJU_482_MONOMER or MetaCyc_GHJU_3360_MONOMER

20. L-Leucine:tRNA(Leu) ligase (AMP-forming), EC 6.1.1.4
   H(+) + diphosphate(3-) + AMP + Leu-tRNA(Leu) ⇌ L-leucine zwitterion + ATP + tRNA(Leu)  (intracellular)
   Genes: Dd703_1098 or MetaCyc_GHJU_1122_MONOMER

21. L-Threonine:tRNA(Thr) ligase (AMP-forming), EC 6.1.1.3
   H(+) + diphosphate(3-) + AMP + L-threonyl-tRNA(Thr) ⇌ L-threonine zwitterion + ATP + tRNA(Thr)  (intracellular)
   Genes: Dd703_2053 or MetaCyc_GHJU_2094_MONOMER

22. L-Tryptophan -tRNA(Trp) ligase (AMP-forming), EC 6.1.1.2
   H(+) + diphosphate(3-) + AMP + L-tryptophyl-tRNA(Trp) ⇌ ATP + tRNA(Trp) + L-tryptophan zwitterion  (intracellular)
   Genes: Dd703_0344 or MetaCyc_GHJU_347_MONOMER

23. L-Tyrosine:tRNA(Tyr) ligase (AMP-forming), EC 6.1.1.1
   H(+) + diphosphate(3-) + AMP + L-tyrosyl-tRNA(Tyr) ⇌ ATP + L-tyrosine zwitterion + tRNA(Tyr)  (intracellular)
   Genes: Dd703_1694 or MetaCyc_GHJU_1734_MONOMER

24. L-proline:tRNA(Pro) ligase (AMP-forming), EC 6.1.1.15
   H(+) + diphosphate(3-) + AMP + L-prolyl-tRNA(Pro) ⇌ L-proline + ATP + tRNA(Pro)  (intracellular)
   Genes: Dd703_0873 or MetaCyc_GHJU_886_MONOMER

25. 10-Formyltetrahydrofolate:L-methionyl-tRNA N-formyltransferase, EC 2.1.2.9
   (6S)-5,6,7,8-tetrahydrofolate + N-formylmethionyl-tRNA(fMet) ⇌ 10-formyltetrahydrofolate(2-) + Met-tRNA(Met)  (intracellular)
   Genes: Dd703_0438

Subsystem: Aminoacyl-tRNA biosynthesis